De Novo Triacylglycerol Biosynthesis TG(21:0/i-12:0/a-17:0) (SMP0160941)

Organism: Bos taurus
Category: Metabolite Pathway / Metabolic
Propagated by homology from SMP0035677

Description
A triglyceride (TG, triacylglycerol, TAG, or triacylglyceride) is an ester derived from glycerol and three fatty acids. Triglycerides are the main constituents of body fat in humans and other animals, as well as vegetable fat. They are also present in the blood to enable the bidirectional transference of adipose fat and blood glucose from the liver, and are a major component of human skin oils. (Wikipedia) De novo biosynthesis of triglycerides is also known as the phosphatidic acid pathway, and it is mainly associated with the liver and adipose tissue. All membrane-localized enzymes are coloured dark green in the image. First, dihydroxyacetone phosphate (or glycerone phosphate) from glycolysis is used by the cytosolic enzyme glycerol-3-phosphate dehydrogenase [NAD(+)] to synthesize sn-glycerol 3-phosphate. Second, the mitochondrial outer membrane enzyme glycerol-3-phosphate acyltransferase esterifies an acyl-group to the sn-1 position of sn-glycerol 3-phosphate to form 1-acyl-sn-glycerol 3-phosphate (lysophosphatidic acid or LPA). The next three steps are localized to the endoplasmic reticulum membrane. The enzyme 1-acyl-sn-glycerol-3-phosphate acyltransferase converts LPA into phosphatidic acid (1,2-diacyl-sn-glycerol 3-phosphate) by esterifying an acyl-group to the sn-2 position of the glycerol backbone. Next, magnesium-dependent phosphatidate phosphatase catalyzes the conversion of phosphatidic acid into diacylglycerol. Last, the enzyme diacylglycerol O-acyltransferase synthesizes triacylglycerol from diacylglycerol and a fatty acyl-CoA.

Proteins
Glycerol-3-phosphate dehydrogenase [NAD(+)], cytoplasmic (GPD1, Q5EA88)

Metabolites
Anteisoheptadecanoyl-CoA; Coenzyme A; DG(21:0/i-12:0/0:0); Dihydroxyacetone phosphate; Glycerol 3-phosphate; Heneicosanoyl-CoA; Hydrogen Ion; Isododecanoyl-CoA; LysoPA(21:0/0:0); NAD; NADH; PA(21:0/i-12:0); Phosphate; TG(21:0/i-12:0/a-17:0); Water

Reactions among these elements
1. Dihydroxyacetone phosphate + NADH => Glycerol 3-phosphate + NAD; catalysed by Glycerol-3-phosphate dehydrogenase [NAD(+)], cytoplasmic (GPD1)
2. Heneicosanoyl-CoA + Glycerol 3-phosphate => Coenzyme A + LysoPA(21:0/0:0); catalysed by Glycerol-3-phosphate acyltransferase (GNPAT)
3. LysoPA(21:0/0:0) + Isododecanoyl-CoA => Coenzyme A + PA(21:0/i-12:0); catalysed by 1-Acyl-sn-glycerol-3-phosphate acyltransferase (AGPAT1)
4. PA(21:0/i-12:0) + Water => DG(21:0/i-12:0/0:0) + Phosphate; catalysed by Phosphatidate phosphatase
5. DG(21:0/i-12:0/0:0) + Anteisoheptadecanoyl-CoA => TG(21:0/i-12:0/a-17:0) + Coenzyme A; catalysed by Diacylglycerol O-acyltransferase

References
PMID 16305752, PMID 16276094, PMID 11860120, PMID 19393038, PMID 11827942, PMID 12077321